# Cardiolipin Biosynthesis CL(15:0/16:1(9Z)/18:1(11Z)/20:4(5Z,8Z,11Z,14Z)) (SMP0097898, PW098921)

Organism: Drosophila melanogaster
Category: Metabolite Pathway / Metabolic

## Description
Cardiolipin (CL) is an important component of the inner mitochondrial membrane where it constitutes about 20% of the total lipid composition. It is essential for the optimal function of numerous enzymes that are involved in mitochondrial energy metabolism (Wikipedia). Cardiolipin biosynthesis occurs mainly in the mitochondria, but there also exists an alternative synthesis route for CDP-diacylglycerol that takes place in the endoplasmic reticulum. This second route may supplement this pathway. All membrane-localized enzymes are coloured dark green in the image. First, dihydroxyacetone phosphate (or glycerone phosphate) from glycolysis is used by the cytosolic enzyme glycerol-3-phosphate dehydrogenase [NAD(+)] to synthesize sn-glycerol 3-phosphate. Second, the mitochondrial outer membrane enzyme glycerol-3-phosphate acyltransferase esterifies an acyl-group to the sn-1 position of sn-glycerol 3-phosphate to form 1-acyl-sn-glycerol 3-phosphate (lysophosphatidic acid or LPA). Third, the enzyme 1-acyl-sn-glycerol-3-phosphate acyltransferase converts LPA into phosphatidic acid (PA or 1,2-diacyl-sn-glycerol 3-phosphate) by esterifying an acyl-group to the sn-2 position of the glycerol backbone. PA is then transferred to the inner mitochondrial membrane to continue cardiolipin synthesis. Fourth, magnesium-dependent phosphatidate cytidylyltransferase catalyzes the conversion of PA into CDP-diacylglycerol. Fifth, CDP-diacylglycerol--glycerol-3-phosphate 3-phosphatidyltransferase synthesizes phosphatidylglycerophosphate (PGP). Sixth, phosphatidylglycerophosphatase and protein-tyrosine phosphatase dephosphorylates PGP to form phosphatidylglycerol (PG). Last, cardiolipin synthase catalyzes the synthesis of cardiolipin by transferring a phosphatidyl group from a second CDP-diacylglycerol to PG. It requires a divalent metal cation cofactor.

## Reactions and transport
1. NADH + Dihydroxyacetone phosphate + Hydrogen Ion => NAD + Glycerol 3-phosphate; catalysed by Glycerol-3-phosphate dehydrogenase [NAD(+)], cytoplasmic (Gpdh)
2. Pentadecanoyl-CoA + Glycerol 3-phosphate => Coenzyme A + LPA(15:0/0:0); catalysed by BcDNA.GH07066 (mino)
3. LPA(15:0/0:0) + Palmitoleyl-CoA => Coenzyme A + PA(15:0/16:1(9Z)); catalysed by 1-acyl-sn-glycerol-3-phosphate acyltransferase (Agpat1)
4. Transport: PA(15:0/16:1(9Z)) [Mitochondrial Outer Membrane] => PA(15:0/16:1(9Z)) [Mitochondrial Inner Membrane]
5. Cytidine triphosphate + PA(15:0/16:1(9Z)) => CDP-DG(15:0/16:1(9Z)) + Pyrophosphate; catalysed by Phosphatidate cytidylyltransferase (CdsA-RA); EC 2.7.7.41
6. CDP-DG(15:0/16:1(9Z)) + Glycerol 3-phosphate => Cytidine monophosphate + PGP(15:0/16:1(9Z)); catalysed by CDP-diacylglycerol--glycerol-3-phosphate 3-phosphatidyltransferase (PL D); EC 2.7.8.5
7. Water + PGP(15:0/16:1(9Z)) => PG(15:0/16:1(9Z)) + Phosphate; catalysed by Phosphatidylglycerophosphatase and protein-tyrosine phosphatase 1 (PTPMT1)
8. CDP-DG(18:1(11Z)/20:4(5Z,8Z,11Z,14Z)) + PG(15:0/16:1(9Z)) => Cytidine monophosphate + CL(15:0/16:1(9Z)/18:1(11Z)/20:4(5Z,8Z,11Z,14Z)); catalysed by Probable cardiolipin synthase (CMP-forming) (CLS)

## Linked pathways
Glycolysis via Dihydroxyacetone phosphate

## Proteins
Phosphatidate cytidylyltransferase (CdsA-RA, B6IDT4); BcDNA.GH07066 (mino, Q9Y137); 1-acyl-sn-glycerol-3-phosphate acyltransferase (Agpat1, Q9VYJ4); Glycerol-3-phosphate dehydrogenase [NAD(+)], cytoplasmic (Gpdh, Q9VML0); CDP-diacylglycerol--glycerol-3-phosphate 3-phosphatidyltransferase (PL D, Q9VE36); Phosphatidylglycerophosphatase and protein-tyrosine phosphatase 1 (PTPMT1, Q9VCI6); Probable cardiolipin synthase (CMP-forming) (CLS, Q9VBN4)

## Metabolites
CDP-DG(15:0/16:1(9Z)); CDP-DG(18:1(11Z)/20:4(5Z,8Z,11Z,14Z)); CL(15:0/16:1(9Z)/18:1(11Z)/20:4(5Z,8Z,11Z,14Z)); Coenzyme A; Cytidine monophosphate; Cytidine triphosphate; Dihydroxyacetone phosphate; Glycerol 3-phosphate; Hydrogen Ion; LPA(15:0/0:0); NAD; NADH; PA(15:0/16:1(9Z)); PG(15:0/16:1(9Z)); PGP(15:0/16:1(9Z)); Palmitoleyl-CoA; Pentadecanoyl-CoA; Phosphate; Pyrophosphate; Water

## References
PMID 21676256, PMID 22409430, PMID 21985965, PMID 10731132, PMID 12537568, PMID 12537572